A KEGG organism pathway
Organism: Sulfitobacter sp. DSM 110093 (Prokaryotes > Bacteria > Alphaproteobacteria > Rhodobacterales)
The steps and any description are KEGG's general ones. This genome's genes are matched to them by orthology.
Only part of this genome's gene assignments is listed here.

Reaction sequence 1 (genes listed for only part of it):
(1) L-Aspartate => 4-Phospho-L-aspartate. Reaction R00480.
(2) 4-Phospho-L-aspartate => L-Aspartate 4-semialdehyde. L-Aspartate 4-semialdehyde + Orthophosphate + NADP+ <=> 4-Phospho-L-aspartate + NADPH + H+ (R02291, EC 1.2.1.11). Catalysed by aspartate-semialdehyde dehydrogenase: asd2 (DSM110093_00428).
(3) L-Aspartate 4-semialdehyde => (2S,4S)-4-Hydroxy-2,3,4,5-tetrahydrodipicolinate. Reaction R10147.
(4) (2S,4S)-4-Hydroxy-2,3,4,5-tetrahydrodipicolinate => 2,3,4,5-Tetrahydrodipicolinate. 2,3,4,5-Tetrahydrodipicolinate + NAD+ + H2O <=> (2S,4S)-4-Hydroxy-2,3,4,5-tetrahydrodipicolinate + NADH + H+ (R04198, EC 1.17.1.8). Catalysed by 4-hydroxy-tetrahydrodipicolinate reductase: dapB (DSM110093_00482). Alternatively: 2,3,4,5-Tetrahydrodipicolinate + NADP+ + H2O <=> (2S,4S)-4-Hydroxy-2,3,4,5-tetrahydrodipicolinate + NADPH + H+ (R04199, EC 1.17.1.8). Catalysed by 4-hydroxy-tetrahydrodipicolinate reductase: dapB.
(5) 2,3,4,5-Tetrahydrodipicolinate => N-Succinyl-2-L-amino-6-oxoheptanedioate. Succinyl-CoA + 2,3,4,5-Tetrahydrodipicolinate + H2O <=> CoA + N-Succinyl-2-L-amino-6-oxoheptanedioate (R04365, EC 2.3.1.117). Catalysed by 2,3,4,5-tetrahydropyridine-2,6-dicarboxylate N-succinyltransferase: dapD (DSM110093_03342).
(6) N-Succinyl-2-L-amino-6-oxoheptanedioate => N-Succinyl-LL-2,6-diaminoheptanedioate. N-Succinyl-LL-2,6-diaminoheptanedioate + 2-Oxoglutarate <=> N-Succinyl-2-L-amino-6-oxoheptanedioate + L-Glutamate (R04475, EC 2.6.1.17). Catalysed by acetylornithine/N-succinyldiaminopimelate aminotransferase: aruC (DSM110093_02244).
(7) N-Succinyl-LL-2,6-diaminoheptanedioate => LL-2,6-Diaminoheptanedioate. Reaction R02734.
(8) LL-2,6-Diaminoheptanedioate <=> meso-2,6-Diaminoheptanedioate (R02735, EC 5.1.1.7). Catalysed by diaminopimelate epimerase: dapF (DSM110093_00203).
(9) meso-2,6-Diaminoheptanedioate => L-Lysine. Reaction R00451.

Reaction sequence 2 (genes listed for only part of it):
(1) Carbamoyl phosphate + L-Ornithine => L-Citrulline. Carbamoyl phosphate + L-Ornithine <=> Orthophosphate + L-Citrulline (R01398, EC 2.1.3.3). Catalysed by ornithine carbamoyltransferase: argF (DSM110093_02243).
(2) L-Citrulline + L-Aspartate => N-(L-Arginino)succinate. ATP + L-Citrulline + L-Aspartate <=> AMP + Diphosphate + N-(L-Arginino)succinate (R01954, EC 6.3.4.5). Catalysed by argininosuccinate synthase: argG (DSM110093_00057).
(3) N-(L-Arginino)succinate => L-Arginine + Fumarate. Reaction R01086.

Further reactions:
  Pyruvate => (S)-2-Acetolactate. (S)-2-Acetolactate + CO2 <=> 2 Pyruvate (R00226, EC 2.2.1.6). Catalysed by acetolactate synthase I/III small subunit: ilvH (DSM110093_01298).
  2-Oxobutanoate => (S)-2-Aceto-2-hydroxybutanoate. Pyruvate + 2-Oxobutanoate <=> (S)-2-Aceto-2-hydroxybutanoate + CO2 (R08648, EC 2.2.1.6). Catalysed by acetolactate synthase I/III small subunit: ilvH.
  N-Acetyl-L-glutamate 5-phosphate => N-Acetyl-L-glutamate 5-semialdehyde. N-Acetyl-L-glutamate 5-semialdehyde + Orthophosphate + NADP+ <=> N-Acetyl-L-glutamate 5-phosphate + NADPH + H+ (R03443, EC 1.2.1.38). Catalysed by N-acetyl-gamma-glutamyl-phosphate reductase: argC (DSM110093_01772).
  N-Acetyl-L-glutamate 5-semialdehyde => N-Acetylornithine. N-Acetylornithine + 2-Oxoglutarate <=> N-Acetyl-L-glutamate 5-semialdehyde + L-Glutamate (R02283, EC 2.6.1.11). Catalysed by acetylornithine/N-succinyldiaminopimelate aminotransferase: aruC.
  2-Dehydro-3-deoxy-D-arabino-heptonate 7-phosphate => 3-Dehydroquinate. 2-Dehydro-3-deoxy-D-arabino-heptonate 7-phosphate <=> 3-Dehydroquinate + Orthophosphate (R03083, EC 4.2.3.4). Catalysed by 3-dehydroquinate synthase: aroB (DSM110093_01369).
  D-Glyceraldehyde 3-phosphate <=> 3-Phospho-D-glyceroyl phosphate. D-Glyceraldehyde 3-phosphate + Orthophosphate + NAD+ <=> 3-Phospho-D-glyceroyl phosphate + NADH + H+ (R01061, EC 1.2.1.12). Catalysed by glyceraldehyde 3-phosphate dehydrogenase (phosphorylating): gap_1 (DSM110093_01814).
  Phosphoenolpyruvate => Pyruvate. ATP + Pyruvate <=> ADP + Phosphoenolpyruvate (R00200, EC 2.7.1.40). Catalysed by pyruvate kinase: ttuE_2 (DSM110093_03197).
  L-Threonine => 2-Oxobutanoate. L-Threonine <=> 2-Oxobutanoate + Ammonia (R00996, EC 4.3.1.19). Catalysed by threonine dehydratase: ilvA (DSM110093_00056), thadh (DSM110093_02290).
  L-Methionine => S-Adenosyl-L-methionine. Orthophosphate + Diphosphate + S-Adenosyl-L-methionine <=> ATP + L-Methionine + H2O (R00177, EC 2.5.1.6). Catalysed by S-adenosylmethionine synthetase: metK (DSM110093_02266).
  Chorismate => Anthranilate. Chorismate + Ammonia <=> Anthranilate + Pyruvate + H2O (R00985, EC 4.1.3.27). Catalysed by anthranilate synthase component I: trpE (DSM110093_01752).
  Chorismate => Anthranilate. Chorismate + L-Glutamine <=> Anthranilate + Pyruvate + L-Glutamate (R00986, EC 4.1.3.27). Catalysed by anthranilate synthase component I: trpE.
  D-Ribulose 5-phosphate <=> D-Ribose 5-phosphate. D-Ribose 5-phosphate <=> D-Ribulose 5-phosphate (R01056, EC 5.3.1.6). Catalysed by ribose 5-phosphate isomerase A: rpiA (DSM110093_01085).
  Phenylpyruvate => L-Phenylalanine. L-Phenylalanine + 2-Oxoglutarate <=> Phenylpyruvate + L-Glutamate (R00694, EC 2.6.1.9). Catalysed by histidinol-phosphate aminotransferase: hisC_1 (DSM110093_00723), hisC_2 (DSM110093_02178).
  3-(4-Hydroxyphenyl)pyruvate => L-Tyrosine. L-Tyrosine + 2-Oxoglutarate <=> 3-(4-Hydroxyphenyl)pyruvate + L-Glutamate (R00734, EC 2.6.1.9). Catalysed by histidinol-phosphate aminotransferase: hisC_1, hisC_2.
  Isocitrate => 2-Oxoglutarate. Isocitrate + NADP+ <=> 2-Oxoglutarate + CO2 + NADPH + H+ (R00267, EC 1.1.1.42). Catalysed by isocitrate dehydrogenase: icd_2 (DSM110093_01493).
  D-Ribose 5-phosphate => 5-Phospho-alpha-D-ribose 1-diphosphate. ATP + D-Ribose 5-phosphate <=> AMP + 5-Phospho-alpha-D-ribose 1-diphosphate (R01049, EC 2.7.6.1). Catalysed by ribose-phosphate pyrophosphokinase: prs (DSM110093_00740).
  3-(Imidazol-4-yl)-2-oxopropyl phosphate => L-Histidinol phosphate. L-Histidinol phosphate + 2-Oxoglutarate <=> 3-(Imidazol-4-yl)-2-oxopropyl phosphate + L-Glutamate (R03243, EC 2.6.1.9). Catalysed by histidinol-phosphate aminotransferase: hisC_1, hisC_2.
  Pyruvate => Oxaloacetate. ATP + Pyruvate + HCO3- <=> ADP + Orthophosphate + Oxaloacetate (R00344, EC 6.4.1.1). Catalysed by pyruvate carboxylase: cfiB (DSM110093_01131).
  L-Glutamine => L-Glutamate. 2 L-Glutamate + NADP+ <=> L-Glutamine + 2-Oxoglutarate + NADPH + H+ (R00114, EC 1.4.1.13). Catalysed by glutamate synthase (NADPH) large chain: gltB (DSM110093_00229).
  L-Serine => Pyruvate. L-Serine <=> Pyruvate + Ammonia (R00220, EC 4.3.1.19). Catalysed by threonine dehydratase: ilvA, thadh.
  L-Histidinol => L-Histidine. L-Histidinol + 2 NAD+ + H2O <=> L-Histidine + 2 NADH + 2 H+ (R01158, EC 1.1.1.23). Catalysed by histidinol dehydrogenase: hisD (DSM110093_02852).

This pathway is Biosynthesis of amino acids - Sulfitobacter sp. DSM 110093.
KEGG pathway sulm01230
Class: Pathway map

This map presents a modular architecture of the biosynthesis pathways of twenty amino acids, which may be viewed as consisting of the core part and its extensions. The core part is the KEGG module for conversion of three-carbon compounds from glyceraldehyde-3P to pyruvate, together with the pathways around serine and glycine. This KEGG module is the most conserved one in the KEGG MODULE database and is found in almost all the completely sequenced genomes. The extensions are the pathways containing the reaction modules RM001, RM033, RM032, and RM002 for biosynthesis of branched-chain amino acids (left) and basic amino acids (bottom), and the pathways for biosynthesis of histidine and aromatic amino acids (top right). It is interesting to note that the so-called essential amino acids that cannot be synthesized in human and other organisms generally appear in these extensions. Furthermore, the bottom extension of basic amino acids appears to be most divergent containing multiple pathways for lysine biosynthesis and multiple gene sets for arginine biosynthesis.

Modules complete in this genome:
  Citrate cycle, first carbon oxidation, oxaloacetate => 2-oxoglutarate (M00010)
  PRPP biosynthesis, ribose-5P => PRPP (M00005)
  Isoleucine biosynthesis, threonine => 2-oxobutanoate => isoleucine (M00570)
